EMBL GEMs Enterococcus pallens ATCC BAA 351: Reactions with no subsystem
Organism: Enterococcus pallens ATCC BAA 351
17 reactions and 17 genes.

- Acetaldehyde + H+ + NADPH → Ethanol + NADP+ in the cytosol. Alcohol dehydrogenase (ethanol, NADP) (EC 1.1.1.71), encoded by WP_010758663.1.
- NAD+ + 1-Propanol ⇌ H+ + NADH + Propanal in the cytosol. Alcohol dehydrogenase (propanol) (EC 1.1.1.202), encoded by WP_010758043.1 or WP_010758930.1.
- 4-Carboxymuconolactone → CO2 + H+ + 5-Oxo-4,5-dihydrofuran-2-acetate in the cytosol. 4 carboxymuconolactone decarboxylase (EC 4.1.1.44), encoded by WP_010758971.1.
- 5-Formamido-1-(5-phospho-D-ribosyl)imidazole-4-carboxamide → H2O + IMP in the cytosol. IMP cyclohydrolase (EC 3.5.4.10), encoded by WP_010758872.1.
- (S)-2-Acetolactate + H+ + NADPH → (R)-2,3-Dihydroxy-3-methylbutanoate + NADP+ in the cytosol. Acetohydroxy acid isomeroreductase (EC 1.1.1.86), encoded by WP_010758787.1.
- Nicotinate D-ribonucleotide + Diphosphate ⇌ H+ + Nicotinate + 5-Phospho-alpha-D-ribose 1-diphosphate in the cytosol. Nicotinate phosphoribosyltransferase, encoded by WP_010755755.1.
- H+ + NADH + O2 → Hydrogen peroxide + NAD+ in the cytosol. NADH oxidase (EC 1.6.3.3), encoded by WP_010755201.1 and WP_010755202.1.
- 3-Phospho-D-glycerate ⇌ D-Glycerate 2-phosphate in the cytosol. Phosphoglycerate mutase (EC 5.4.2.12), encoded by WP_010758957.1.
- L-Cysteine + H+ + NADPH → L-Alanine + Hydrogen sulfide + NADP+ in the cytosol. Cysteine lyase (nadph), encoded by WP_010757760.1.
- 0.000215957 10-Formyltetrahydrofolate + 0.497466 L-Alanine + 0.000215957 S-Adenosyl-L-methionine + 0.286451 L-Arginine + 0.233442 L-Asparagine + 0.233442 L-Aspartate + 52.4155 ATP + 0.00504062 Calcium + 0.00504062 Chloride + 0.000557809 CoA + 9.68419e-05 Co2+ + 0.129292 CTP + 0.000686609 Cu2+ + 0.0886878 L-Cysteine + 0.0253397 DATP + 0.0261638 DCTP + 0.0261638 DGTP + 0.0253397 DTTP + 0.000215957 FAD + 0.00650293 Fe2+ + 0.00756142 Fe3+ + 0.254849 L-Glutamine + 0.254849 L-Glutamate + 0.59329 Glycine + 0.208303 GTP + 47.0666 H2O + 0.0917461 L-Histidine + 0.281354 L-Isoleucine + 0.189029 Potassium + 0.436303 L-Leucine + 0.332324 L-Lysine + 0.148832 L-Methionine + 0.00840103 Magnesium + 0.000215957 5,10-Methylenetetrahydrofolate + 0.000669178 Mn2+ + 9.68419e-05 Menaquinol 8 + 0.00177318 NAD+ + 0.000432883 NADP+ + 0.179414 L-Phenylalanine + 0.214074 L-Proline + 0.000215957 Pyridoxal 5'-phosphate + 0.000215957 Riboflavin + 0.208977 L-Serine + 0.004201 Sulfate + 0.000215957 5,6,7,8-Tetrahydrofolate + 0.000215957 Thiamine diphosphate + 0.245675 L-Threonine + 0.0550478 L-Tryptophan + 0.133541 L-Tyrosine + 0.0968419 Undecaprenyl-diphospho-N-acetylmuramoyl-(N-acetylglucosamine)-L-ala-D-glu-meso-2,6-diaminopimeloyl-D-ala-D-ala + 0.139553 UTP + 0.409798 L-Valine + 0.000330231 Zinc → 52.2462 ADP + 52.2462 H+ + 52.242 Phosphate + 0.749462 Diphosphate in the cytosol. Biomass reaction, no gene assigned.
- H2O + L Cystathionine → 2-Oxobutanoate + L-Cysteine + Ammonium in the cytosol. Cystathionine g lyase, encoded by WP_010756995.1.
- L-Cysteine + O-Succinyl-L-homoserine → H+ + Succinate + L Cystathionine in the cytosol. O succinylhomoserine lyase  L cysteine, encoded by WP_010757128.1.
- H2O + L Cystathionine → L-Homocysteine + Ammonium + Pyruvate in the cytosol. Cystathionine b lyase, encoded by WP_010756995.1.
- CoA + Pyruvate + Ferredoxin (oxidized form 4:2) ⇌ Acetyl-CoA + CO2 + H+ + Ferredoxin (reduced form 4:2) in the cytosol. Pyruvate synthase, encoded by WP_010758805.1.
- Acetoacetyl-CoA + Acetyl-CoA + H2O → CoA + H+ + Hydroxymethylglutaryl CoA in the cytosol. Hydroxymethylglutaryl CoA synthase (ir) (EC 2.3.3.10), encoded by WP_010755817.1.
- 2 H+ + 2 NADPH + Hydroxymethylglutaryl CoA → CoA + 2 NADP+ + R Mevalonate in the cytosol. Hydroxymethylglutaryl CoA reductase (ir) (EC 1.1.1.34), encoded by WP_010755818.1.
- H+ + NADH + 2 NADP+ + Ferredoxin (reduced form 4:2) → NAD+ + 2 NADPH + Ferredoxin (oxidized form 4:2) in the cytosol. Ferredoxin : nadp reductase, encoded by WP_010756175.1.